A KEGG organism pathway
Organism: Mannheimia haemolytica USDA-ARS-USMARC-185 (Prokaryotes > Bacteria > other Gammaproteobacteria > Mannheimia)
The steps and any description are KEGG's general ones. This genome's genes are matched to them by orthology.
Only part of this genome's gene assignments is listed here.

## Reactions
* L-Tyrosine <=> 3-(4-Hydroxyphenyl)pyruvate. L-Tyrosine + 2-Oxoglutarate <=> 3-(4-Hydroxyphenyl)pyruvate + L-Glutamate (R00734, EC 2.6.1.1, 2.6.1.9). Catalysed by aspartate aminotransferase: D648_13330; histidinol-phosphate aminotransferase: D648_11690, D648_21610.
* Prephenate => 3-(4-Hydroxyphenyl)pyruvate. Prephenate + NAD+ <=> 3-(4-Hydroxyphenyl)pyruvate + CO2 + NADH + H+ (R01728, EC 1.3.1.12). Catalysed by chorismate mutase / prephenate dehydrogenase: D648_18890.

Name of this pathway: Novobiocin biosynthesis - Mannheimia haemolytica USDA-ARS-USMARC-185
KEGG pathway mht00401
Class: Metabolism > Biosynthesis of other secondary metabolites
